Alanine and aspartate metabolism in Fusobacterium periodonticum 2_1_31
Subsystem of AGORA 1.03 Fusobacterium periodonticum 2_1_31, a genome-scale metabolic model of Fusobacterium periodonticum 2_1_31. It holds 6 reactions and 9 genes.

reaction | equation | compartment | EC | gene rule | PMID
Alanine Racemase | L-alanine <-> D-alanine | cytosol | 5.1.1.1 | 469599.3.peg.1366 or 469599.3.peg.1493 | -
D-alanine--D-alanine ligase (EC 6.3.2.4) | 2 D-alanine + ATP -> ADP + D-Alanyl-D-alanine + proton + hydrogenphosphate | cytosol | - | 469599.3.peg.893 | -
asparagine synthetase | L-aspartate(1-) + ATP + Ammonium -> AMP + L-asparagine + proton + Diphosphate | cytosol | 6.3.1.1, 6.3.5.4 | 469599.3.peg.568 | -
L-Asparagine Amidohydrolase / Cyanoamino Acid Metabolism / Nitrogen Metabolism Ec:3.5.1.1 Ec:3.5.1.38 | L-asparagine + Water -> L-aspartate(1-) + Ammonium | cytosol | - | 469599.3.peg.464 | -
L-aspartase | L-aspartate(1-) -> Fumarate + Ammonium | cytosol | 4.3.1.1 | 469599.3.peg.871 | -
Aspartate Transaminase | 2-Oxoglutarate + L-aspartate(1-) <-> L-glutamate(1-) + Oxaloacetate | cytosol | 2.6.1.1 | 469599.3.peg.1428 or 469599.3.peg.370 or 469599.3.peg.767 | -

Genes: 469599.3.peg.893, 469599.3.peg.1366, 469599.3.peg.1493, 469599.3.peg.568, 469599.3.peg.871, 469599.3.peg.1428, 469599.3.peg.370, 469599.3.peg.767, 469599.3.peg.464